16bestgem Phaeodactylum tricornutum, a genome-scale metabolic model of Phaeodactylum tricornutum: subsystems with one or two reactions (part 8 of 9)

- S-(hydroxymethyl)glutathione + NAD(P)+ => S-formylglutathione + NAD(P)H + H+ in the cytosol. S-(hydroxymethyl)glutathione dehydrogenase, encoded by (PHATRDRAFT_17427) or (PHATRDRAFT_19835).
- S-formylglutathione + H2O => glutathione + H+ + formate in the cytosol. S-Formylglutathione hydrolase, encoded by PHATRDRAFT_17427.
Subsystem: formaldehyde oxidation II (glutathione-dependent)

- (indol-3-yl)acetyl-L-alanine + H2O => (indol-3-yl)acetate + L-alanine in the cytosol. IAA-Ala conjugate hydrolase, encoded by PHATRDRAFT_13725.
- H2O + (indol-3-yl)acetyl-L-leucine => (indol-3-yl)acetate + L-leucine in the cytosol. IAA-Leu conjugate hydrolase, encoded by PHATRDRAFT_13725.
Subsystem: indole-3-acetate activation I

- isoliquiritigenin => (2S)-liquiritigenin in the cytosol. flavanone lyase (decyclizing), encoded by (PHATRDRAFT_48084 and PHATRDRAFT_42953 and PHATRDRAFT_46131) or (PHATRDRAFT_37171) or (PHATRDRAFT_48449).
Subsystem: isoflavonoid biosynthesis I

- isoliquiritigenin => (2S)-liquiritigenin in the cytosol. flavanone lyase (decyclizing), encoded by (PHATRDRAFT_48084 and PHATRDRAFT_42953 and PHATRDRAFT_46131) or (PHATRDRAFT_37171) or (PHATRDRAFT_48449).
Subsystem: echinatin biosynthesis

- L-canavanine + H2O => H+ + L-canaline + urea in the cytosol. RXN-34, encoded by (PHATRDRAFT_38509) or (PHATRDRAFT_48866) or (PHATRDRAFT_40880) or (PHATRDRAFT_4423) or (PHATRDRAFT_9278) or (PHATR_43919) or (PHATR_4821).
Subsystem: canavanine degradation

- a tetrahydrofolate + H2O => L-glutamate + 5,6,7,8-tetrahydrofolate in the cytosol. Folatepolyglutamate(n), encoded by PHATR_13333.
Subsystem: glutamate removal from folates

- a long-chain fatty alcohol + dioxygen => a long-chain fatty aldehyde + hydrogen peroxide in the cytosol. RXN-4444, encoded by (PHATRDRAFT_29758) or (PHATRDRAFT_48204).
Subsystem: alkane oxidation

- S-adenosyl-L-methionine + (R)-norcoclaurine => H+ + S-adenosyl-L-homocysteine + (R)-coclaurine in the cytosol. (RS)-norcoclaurine 6-O-methyltransferase, encoded by PHATRDRAFT_43731.
Subsystem: crotonosine biosynthesis

- chlorophyllide a2 + NADPH + H+ => chlorophyllide a + NADP+ in the cytosol. chlorophyllide-a:NADP+ oxidoreductase, encoded by PHATRDRAFT_30690.
Subsystem: bacteriochlorophyll c biosynthesis

- chlorophyllide a2 + NADPH + H+ => chlorophyllide a + NADP+ in the cytosol. chlorophyllide-a:NADP+ oxidoreductase, encoded by PHATRDRAFT_30690.
- bacteriochlorophyllide a + geranylgeranyl diphosphate + H+ => geranylgeranyl bacteriochlorophyllide a + diphosphate in the cytosol. RXN-8788, encoded by PHATRDRAFT_46085.
Subsystem: bacteriochlorophyll a biosynthesis

- chlorophyllide a2 + NADPH + H+ => chlorophyllide a + NADP+ in the cytosol. chlorophyllide-a:NADP+ oxidoreductase, encoded by PHATRDRAFT_30690.
Subsystem: bacteriochlorophyll d biosynthesis

- chlorophyllide a2 + NADPH + H+ => chlorophyllide a + NADP+ in the cytosol. chlorophyllide-a:NADP+ oxidoreductase, encoded by PHATRDRAFT_30690.
Subsystem: bacteriochlorophyll e biosynthesis

- chlorophyllide a2 + NADPH + H+ => chlorophyllide a + NADP+ in the cytosol. chlorophyllide-a:NADP+ oxidoreductase, encoded by PHATRDRAFT_30690.
- chlorophyllide a + phytyl diphosphate + H+ <=> chlorophyll a + diphosphate in the cytosol. chlorophyllide-a:phytyl-diphosphate phytyltransferase, encoded by PHATRDRAFT_46085.
Subsystem: chlorophyll a biosynthesis I

- chlorophyllide a2 + NADPH + H+ => chlorophyllide a + NADP+ in the cytosol. chlorophyllide-a:NADP+ oxidoreductase, encoded by PHATRDRAFT_30690.
- H+ + chlorophyllide a + geranylgeranyl diphosphate => geranylgeranyl chlorophyll a + diphosphate in the cytosol. RXN-7663, encoded by (PHATRDRAFT_29217) or (PHATRDRAFT_46085).
Subsystem: chlorophyll a biosynthesis II

- a 1,2-diacyl-sn-glycerol + CDP-choline <=> a phosphatidylcholine + CMP + H+ in the cytosol. CDPcholine:1,2-diacylglycerol cholinephosphotransferase, encoded by (PHATRDRAFT_bd559) or (PHATRDRAFT_7678) or (PHATRDRAFT_33864) or (PHATRDRAFT_37086).
Subsystem: phosphatidylcholine resynthesis via glycerophosphocholine

- a 1,2-diacyl-sn-glycerol + CDP-choline <=> a phosphatidylcholine + CMP + H+ in the cytosol. CDPcholine:1,2-diacylglycerol cholinephosphotransferase, encoded by (PHATRDRAFT_bd559) or (PHATRDRAFT_7678) or (PHATRDRAFT_33864) or (PHATRDRAFT_37086).
Subsystem: diacylglycerol biosynthesis (PUFA enrichment in oilseed)

- zeinoxanthin + a reduced [NADPH-hemoprotein reductase] + dioxygen => lutein + an oxidized [NADPH-hemoprotein reductase] + H2O in the cytosol. lut1-1, encoded by PHATRDRAFT_50101.
- δ-carotene => α-carotene in the cytosol. rxn04771, encoded by PHATRDRAFT_56484.
Subsystem: lutein biosynthesis

- 3-hydroxypropanoyl-CoA + H2O => H+ + 3-hydroxypropanoate + CoA in the cytosol. rxn02261, encoded by PHATRDRAFT_54528.
- 3-oxopropanoate + CoA + NAD(P)+ => acetyl-CoA + CO2 + NAD(P)H in the cytosol. 3-Oxopropanoate:NAD+ oxidoreductase (decarboxylating,, encoded by (PHATRDRAFT_49741) or (PHATRDRAFT_54535) or (PHATRDRAFT_23467).
Subsystem: acrylate degradation

- 2-oxosuccinamate + H2O => oxaloacetate + ammonium in the cytosol. 2-Oxosuccinamate amidohydrolase, encoded by (PHATRDRAFT_27125) or (PHATRDRAFT_45196) or (PHATRDRAFT_15536).
Subsystem: L-asparagine degradation II

- benzoyl-CoA + benzyl alcohol => benzylbenzoate + CoA in the cytosol. benzoyl-CoA:benzyl alcohol O-benzoyltransferase, encoded by PHATRDRAFT_46317 and PHATRDRAFT_43270.
Subsystem: volatile benzenoid biosynthesis I (ester formation)

- benzoyl-CoA + benzyl alcohol => benzylbenzoate + CoA in the cytosol. benzoyl-CoA:benzyl alcohol O-benzoyltransferase, encoded by PHATRDRAFT_46317 and PHATRDRAFT_43270.
Subsystem: volatile esters biosynthesis (during fruit ripening)

- benzoyl-CoA + benzyl alcohol => benzylbenzoate + CoA in the cytosol. benzoyl-CoA:benzyl alcohol O-benzoyltransferase, encoded by PHATRDRAFT_46317 and PHATRDRAFT_43270.
Subsystem: salicortin biosynthesis

- benzoyl-CoA + benzyl alcohol => benzylbenzoate + CoA in the cytosol. benzoyl-CoA:benzyl alcohol O-benzoyltransferase, encoded by PHATRDRAFT_46317 and PHATRDRAFT_43270.
Subsystem: benzoate biosynthesis I (CoA-dependent, beta-oxidative)

- 9'-cis-neoxanthin + dioxygen => 2-cis,4-trans-xanthoxin + (3S,5R,6R)-3,5-dihydroxy-6,7-didehydro-5,6-dihydro-12'-apo-β-caroten-12'-al in the cytosol. 9-cis-epoxycarotenoid dioxygenase, encoded by PHATRDRAFT_43374.
Subsystem: abscisic acid biosynthesis

- S-adenosyl-L-methionine + a [phospholipid]-oleate => a [phospholipid]-9,10-methyleneoctadecanoate + S-adenosyl-L-homocysteine + H+ in the cytosol. RXN-7421, encoded by PHATRDRAFT_29633.
Subsystem: sterculate biosynthesis

- 3-(imidazol-5-yl)lactate + NAD+ <=> 3-(imidazol-5-yl)pyruvate + NADH + H+ in the cytosol. d-lactate dehydrogenase, encoded by (PHATRDRAFT_55040) or (PHATRDRAFT_50804).
Subsystem: L-histidine degradation V

- ADP-α-D-glucose + D-glucopyranose 6-phosphate => α,α-trehalose 6-phosphate + ADP + H+ in the cytosol. RXN-761, encoded by (PHATRDRAFT_48682) or (PHATRDRAFT_46137).
- α,α-trehalose 6-phosphate + H2O => α,α-trehalose + phosphate in the cytosol. Trehalose-6-phosphate phosphohydrolase, encoded by (PHATRDRAFT_46137) or (PHATRDRAFT_48682) or (PHATR_44109 and PHATR_54190).
Subsystem: trehalose biosynthesis II

- pinocembrin chalcone => H+ + (2S)-pinocembrin in the cytosol. flavanone lyase (decyclizing), encoded by (PHATRDRAFT_48084 and PHATRDRAFT_42953 and PHATRDRAFT_46131) or (PHATRDRAFT_37171) or (PHATRDRAFT_48449).
Subsystem: pinobanksin biosynthesis

- a glucosylated glycogenin => a glycogen in the cytosol. 1,4-alpha-glucan branching enzyme, encoded by PHATRDRAFT_31068.
Subsystem: glycogen biosynthesis II (from UDP-D-Glucose)

- phytol + CTP => H+ + phytyl monophosphate + CDP in the cytosol. CTP:phytol O-phosphotransferase, encoded by (PHATRDRAFT_34441) or (PHATRDRAFT_46136).
Subsystem: phytol salvage pathway

- GDP-α-D-mannose => GDP-β-L-gulose in the cytosol. rxn07487, encoded by (PHATRDRAFT_15125) or (PHATRDRAFT_45434).
Subsystem: L-ascorbate biosynthesis II (L-gulose pathway)

- GDP-α-D-mannose => GDP-β-L-galactose in the cytosol. GDPmannose 3,5-epimerase, encoded by (PHATRDRAFT_45434) or (PHATRDRAFT_15125).
Subsystem: GDP-L-galactose biosynthesis

- GDP-α-D-mannose => GDP-β-L-galactose in the cytosol. GDPmannose 3,5-epimerase, encoded by (PHATRDRAFT_45434) or (PHATRDRAFT_15125).
Subsystem: VTC2 cycle

- GDP-α-D-mannose => GDP-β-L-galactose in the cytosol. GDPmannose 3,5-epimerase, encoded by (PHATRDRAFT_45434) or (PHATRDRAFT_15125).
Subsystem: extended VTC2 cycle

- (+)-dihydromyricetin + NADPH + 2 H+ => (2R,3S,4S)-leucodelphinidin + NADP+ in the cytosol. leucodelphinidin:NADP+ 4-oxidoreductase, encoded by PHATRDRAFT_31257 and PHATRDRAFT_50500.
Subsystem: leucodelphinidin biosynthesis

- a fatty acyl-[acyl-carrier protein] + H2O => a fatty acid + a soluble [acyl-carrier protein] + H+ in the cytosol. RXN-7902, encoded by PHATRDRAFT_6834.
Subsystem: acyl-[acyl-carrier protein] thioesterase pathway

- a stearoyl-[acp] + 2 a reduced ferredoxin [iron-sulfur] cluster + dioxygen + 2 H+ => an oleoyl-[acp] + 2 an oxidized ferredoxin [iron-sulfur] cluster + 2 H2O in the cytosol. RXN-7903, encoded by PHATRDRAFT_9316.
Subsystem: oleate biosynthesis I (plants)

- a long-chain fatty acid + CoA + ATP => a long-chain fatty acyl-CoA + diphosphate + AMP in the cytosol. long chain acyl-coa synthetase, encoded by (PHATRDRAFT_46248) or (PHATRDRAFT_45164) or (PHATRDRAFT_17720) or (PHATRDRAFT_45510) or (PHATRDRAFT_12420) or (PHATR_54151) or (PHATRDRAFT_20143) or (PHATRDRAFT_46146) or (PHATRDRAFT_41238) or (PHATRDRAFT_9896).
Subsystem: long-chain fatty acid activation

- a long-chain fatty acid + CoA + ATP => a long-chain fatty acyl-CoA + diphosphate + AMP in the cytosol. long chain acyl-coa synthetase, encoded by (PHATRDRAFT_46248) or (PHATRDRAFT_45164) or (PHATRDRAFT_17720) or (PHATRDRAFT_45510) or (PHATRDRAFT_12420) or (PHATR_54151) or (PHATRDRAFT_20143) or (PHATRDRAFT_46146) or (PHATRDRAFT_41238) or (PHATRDRAFT_9896).
Subsystem: alkane biosynthesis II

- violaxanthin => capsorubin in the cytosol. violaxanthin-capsorubin isomerase (ketone-forming), encoded by (PHATRDRAFT_27905) or (PHATRDRAFT_56484).
- antheraxanthin => capsanthin in the cytosol. antheraxanthin-capsanthin isomerase (ketone-forming), encoded by (PHATRDRAFT_27905) or (PHATRDRAFT_56484).
Subsystem: capsanthin and capsorubin biosynthesis

- δ-carotene => ε-carotene in the cytosol. rxn07631, encoded by PHATRDRAFT_56484.
Subsystem: lactucaxanthin biosynthesis

- (S)-2-amino-6-oxohexanoate <=> H2O + H+ + 1-piperideine 6-carboxylate in the cytosol. 2-Aminoadipate 6-semialdehyde, no gene assigned.
Subsystem: L-lysine degradation VIII

- (S)-2-amino-6-oxohexanoate <=> H2O + H+ + 1-piperideine 6-carboxylate in the cytosol. 2-Aminoadipate 6-semialdehyde, no gene assigned.
Subsystem: L-lysine degradation VI

- (S)-2-amino-6-oxohexanoate <=> H2O + H+ + 1-piperideine 6-carboxylate in the cytosol. 2-Aminoadipate 6-semialdehyde, no gene assigned.
Subsystem: L-lysine degradation IX

- glutarate semialdehyde + NADP+ + H2O => glutarate + NADPH + 2 H+ in the cytosol. RXN-8182, encoded by (PHATRDRAFT_48866) or (PHATR_28191).
Subsystem: L-lysine degradation IV

- glutarate semialdehyde + NADP+ + H2O => glutarate + NADPH + 2 H+ in the cytosol. RXN-8182, encoded by (PHATRDRAFT_48866) or (PHATR_28191).
Subsystem: L-lysine degradation X

- glutarate semialdehyde + NADP+ + H2O => glutarate + NADPH + 2 H+ in the cytosol. RXN-8182, encoded by (PHATRDRAFT_48866) or (PHATR_28191).
Subsystem: L-lysine degradation III

- glutarate semialdehyde + NADP+ + H2O => glutarate + NADPH + 2 H+ in the cytosol. RXN-8182, encoded by (PHATRDRAFT_48866) or (PHATR_28191).
Subsystem: L-lysine degradation I

- D-ononitol + galactinol => D-galactosylononitol + myo-inositol in the cytosol. galactosyl transferase, encoded by PHATRDRAFT_46140.
Subsystem: galactosylcyclitol biosynthesis

- H+ + molybdopterin + ATP => molybdopterin adenine dinucleotide + diphosphate in the cytosol. ATP:molybdopterin adenylyltransferase, encoded by (PHATRDRAFT_44961 and PHATR_13395) or (PHATRDRAFT_27246) or (PHATRDRAFT_11649) or (PHATRDRAFT_39311) or (PHATR_13395) or (PHATRDRAFT_44961).
- molybdopterin adenine dinucleotide + molybdate + H+ => MoO2-molybdopterin cofactor + AMP + H2O in the cytosol. Cnx1 (ambiguous), encoded by (PHATRDRAFT_11649) or (PHATRDRAFT_44961 and PHATR_13395) or (PHATRDRAFT_27246) or (PHATRDRAFT_44961) or (PHATRDRAFT_39311).
Subsystem: molybdenum cofactor biosynthesis

- H+ + molybdopterin + ATP => molybdopterin adenine dinucleotide + diphosphate in the cytosol. ATP:molybdopterin adenylyltransferase, encoded by (PHATRDRAFT_44961 and PHATR_13395) or (PHATRDRAFT_27246) or (PHATRDRAFT_11649) or (PHATRDRAFT_39311) or (PHATR_13395) or (PHATRDRAFT_44961).
Subsystem: bis(tungstenpterin) cofactor biosynthesis

- a [glycerolipid]-α-linolenate + dioxygen + 2 a ferrocytochrome b5 + 2 H+ => a [glycerolipid]-stearidonate + 2 a ferricytochrome b5 + 2 H2O in the cytosol. α-linolenate Δ6-desaturase, encoded by (PHATRDRAFT_29488) or (PHATRDRAFT_50443) or (PHATRDRAFT_44622 and PHATRDRAFT_55137).
- a [glycerolipid]-(8Z,11Z,14Z,17Z)-icosatetraenoate + dioxygen + 2 a ferrocytochrome b5 + 2 H+ => a [glycerolipid]-(5Z,8Z,11Z,14Z,17Z)-icosapentaenoate + 2 H2O + 2 a ferricytochrome b5 in the cytosol. delta 5 fatty acid desaturase, encoded by (PHATR_46830) or (PHATRDRAFT_22459).
Subsystem: icosapentaenoate biosynthesis I (lower eukaryotes)

- MoO3-molybdopterin cofactor + L-cysteine + a reduced two electron carrier => Mo(O)2(S)-molybdopterin cofactor + L-alanine + H2O + an oxidized electron carrier in the cytosol. ABA3, encoded by (PHATR_46641) or (PHATRDRAFT_20318) or (PHATRDRAFT_34373) or (PHATRDRAFT_34373 and PHATRDRAFT_20318).
Subsystem: molybdenum cofactor sulfulylation (eukaryotes)

- a palmitoyl-[acp] + dioxygen + 2 a reduced ferredoxin [iron-sulfur] cluster + 2 H+ => a sapienoyl-[acp] + 2 H2O + 2 an oxidized ferredoxin [iron-sulfur] cluster in the cytosol. RXN-8388, encoded by PHATRDRAFT_9316.
Subsystem: sapienate biosynthesis

- a palmitoyl-[acp] + 2 a reduced ferredoxin [iron-sulfur] cluster + dioxygen + 2 H+ => a palmitoleoyl-[acp] + 2 an oxidized ferredoxin [iron-sulfur] cluster + 2 H2O in the cytosol. RXN-8389, encoded by PHATRDRAFT_9316.
- a palmitoleoyl-[acp] + H2O => palmitoleate + a soluble [acyl-carrier protein] + H+ in the cytosol. RXN-9550, encoded by PHATRDRAFT_6834.
Subsystem: palmitoleate biosynthesis II (plants and bacteria)

- a palmitoyl-[acp] + 2 a reduced ferredoxin [iron-sulfur] cluster + dioxygen + 2 H+ => a (4Z)-hexadec-4-enoyl-[acp] + 2 an oxidized ferredoxin [iron-sulfur] cluster + 2 H2O in the cytosol. RXN-8390, encoded by PHATRDRAFT_9316.
Subsystem: petroselinate biosynthesis

- L-tyrosine + a 5,6,7,8-tetrahydropteridine + dioxygen => L-dopa + a 4a-hydroxytetrahydropteridine in the cytosol. L-tyrosine hydroxylase, encoded by PHATRDRAFT_13175.
- L-dopa + dioxygen => H+ + 4,5-seco-dopa in the cytosol. 3,4-Dihydroxy-L-phenylalanine:oxygen 4,5-oxidoreductase, encoded by PHATRDRAFT_48032.
Subsystem: betalamic acid biosynthesis

- dopaquinone => H+ + leucodopachrome in the cytosol. rxn11972, no gene assigned.
Subsystem: betacyanin biosynthesis

- dioxygen + L-tryptophan => N-Formyl-L-kynurenine in the cytosol. D-tryptophan:oxygen 2,3-oxidoreductase (decyclizing), encoded by PHATRDRAFT_20066.
Subsystem: L-tryptophan degradation I (via anthranilate)

- ethylphosphate + H2O => phosphate + ethanol in the cytosol. phosphodiesterase/alkaline phosphatase, encoded by (PHATRDRAFT_48970) or (PHATRDRAFT_32057) or (PHATRDRAFT_49678) or (PHATRDRAFT_47612) or (PHATRDRAFT_45959).
Subsystem: diethylphosphate degradation

- H+ + (2Z,4E)-2-amino-5-methyl-muconate + H2O => (E)-5-methyl-2-oxo-3-hex-3-enedioate + ammonium in the cytosol. RXN-8840, encoded by PHATRDRAFT_5702.
Subsystem: 4-nitrotoluene degradation II

- 2-aminoprop-2-enoate + H2O => pyruvate + ammonium in the cytosol. 2-Aminoacrylate aminohydrolase, no gene assigned.
Subsystem: alliin metabolism

- 2-aminoprop-2-enoate + H2O => pyruvate + ammonium in the cytosol. 2-Aminoacrylate aminohydrolase, no gene assigned.
Subsystem: propanethial S-oxide biosynthesis

- 2-aminoprop-2-enoate + H2O => pyruvate + ammonium in the cytosol. 2-Aminoacrylate aminohydrolase, no gene assigned.
Subsystem: (Z)-phenylmethanethial S-oxide biosynthesis

- 2-aminoprop-2-enoate + H2O => pyruvate + ammonium in the cytosol. 2-Aminoacrylate aminohydrolase, no gene assigned.
Subsystem: methiin metabolism

- 2-aminoprop-2-enoate + H2O => pyruvate + ammonium in the cytosol. 2-Aminoacrylate aminohydrolase, no gene assigned.
Subsystem: ethiin metabolism

- γ-glutamyl-isopropylamide + dioxygen + NAD(P)H + H+ => N-(γ-L-glutamyl)-L-alaninol + H2O + NAD(P)+ in the cytosol. RXN-8941, encoded by (PHATRDRAFT_7660) or (PHATR_33543).
Subsystem: isopropylamine degradation

- 3-oxopropanoate + NADPH + H+ => 3-hydroxypropanoate + NADP+ in the cytosol. 3-hydroxypropionate dehydrogenase (NADP+), encoded by PHATRDRAFT_5780 and PHATRDRAFT_38394.
Subsystem: PWY-8120

- 3-oxopropanoate + NADPH + H+ => 3-hydroxypropanoate + NADP+ in the cytosol. 3-hydroxypropionate dehydrogenase (NADP+), encoded by PHATRDRAFT_5780 and PHATRDRAFT_38394.
- carbamate + 2 H+ => ammonium + CO2 in the cytosol. cyanase, no gene assigned.
Subsystem: uracil degradation III

- UDP-N-acetyl-α-D-muramoyl-L-alanyl-γ-D-glutamyl-L-lysyl-D-alanyl-D-alanine + di-trans,octa-cis-undecaprenyl phosphate <=> Und-PP-Mur2Ac-L-Ala-γ-D-Glu-L-Lys-D-Ala-D-Ala + UMP in the cytosol. MraY transferase, encoded by PHATRDRAFT_50886.
Subsystem: peptidoglycan biosynthesis IV (Enterococcus faecium)

- UDP-N-acetyl-α-D-muramoyl-L-alanyl-γ-D-glutamyl-L-lysyl-D-alanyl-D-alanine + di-trans,octa-cis-undecaprenyl phosphate <=> Und-PP-Mur2Ac-L-Ala-γ-D-Glu-L-Lys-D-Ala-D-Ala + UMP in the cytosol. MraY transferase, encoded by PHATRDRAFT_50886.
Subsystem: peptidoglycan biosynthesis II (staphylococci)

- itaconate + GTP + CoA => itaconyl-CoA + GDP + phosphate in the cytosol. ligase succinate-coa ligase, encoded by (PHATRDRAFT_26921) or (PHATRDRAFT_42015).
Subsystem: itaconate degradation

- (2E,6E)-farnesyl diphosphate + 8 3-methylbut-3-en-1-yl diphosphate => di-trans,octa-cis-undecaprenyl diphosphate + 8 diphosphate in the cytosol. di-trans,poly-cis-Decaprenyl-diphosphate:isopentenyl-diphosphate, encoded by (PHATRDRAFT_36359) or (PHATRDRAFT_11438).
Subsystem: di-trans,poly-cis-undecaprenyl phosphate biosynthesis

- spermine + dioxygen + H2O => spermidine + 3-aminopropanal + hydrogen peroxide in the cytosol. poylamine oxidase, encoded by PHATRDRAFT_46399.
Subsystem: beta-alanine biosynthesis IV

- spermine + dioxygen + H2O => spermidine + 3-aminopropanal + hydrogen peroxide in the cytosol. poylamine oxidase, encoded by PHATRDRAFT_46399.
Subsystem: spermine and spermidine degradation III

- S-adenosyl-L-methionine + orcinol => H+ + 3-methoxy-5-hydroxytoluene + S-adenosyl-L-homocysteine in the cytosol. RXN-9017, encoded by (PHATRDRAFT_9546) or (PHATRDRAFT_22166 and PHATRDRAFT_52343 and PHATRDRAFT_38445 and PHATRDRAFT_26405).
Subsystem: 3,5-dimethoxytoluene biosynthesis

- (2E,6E)-farnesyl diphosphate + 7 3-methylbut-3-en-1-yl diphosphate => all-trans-decaprenyl diphosphate + 7 diphosphate in the cytosol. decaprenyl synthase, encoded by PHATRDRAFT_16615.
Subsystem: all-trans-decaprenyl diphosphate biosynthesis

- H+ + all-trans-heptaprenyl diphosphate + 1,4-dihydroxy-2-naphthoate => demethylmenaquinol-7 + diphosphate + CO2 in the cytosol. RXN-9190, encoded by PHATRDRAFT_44670.
Subsystem: menaquinol-7 biosynthesis

- all-trans-nonaprenyl diphosphate + 1,4-dihydroxy-2-naphthoate + H+ => diphosphate + demethylmenaquinol-9 + CO2 in the cytosol. RXN-9204, encoded by PHATRDRAFT_44670.
Subsystem: demethylmenaquinol-9 biosynthesis

- H+ + all-trans-hexaprenyl diphosphate + 1,4-dihydroxy-2-naphthoate => CO2 + demethylmenaquinol-6 + diphosphate in the cytosol. RXN-9217, encoded by PHATRDRAFT_44670.
Subsystem: demethylmenaquinol-6 biosynthesis I

- H+ + all-trans-decaprenyl diphosphate + 1,4-dihydroxy-2-naphthoate => demethylmenaquinol-10 + diphosphate + CO2 in the cytosol. RXN-9358, encoded by PHATRDRAFT_44670.
Subsystem: menaquinol-10 biosynthesis

- all-trans-undecaprenyl diphosphate + 1,4-dihydroxy-2-naphthoate + H+ => demethylmenaquinol-11 + diphosphate + CO2 in the cytosol. RXN-9359, encoded by PHATRDRAFT_44670.
Subsystem: menaquinol-11 biosynthesis

- all-trans-dodecaprenyl diphosphate + 1,4-dihydroxy-2-naphthoate + H+ => demethylmenaquinol-12 + CO2 + diphosphate in the cytosol. RXN-9360, encoded by PHATRDRAFT_44670.
Subsystem: menaquinol-12 biosynthesis

- all-trans-tridecaprenyl diphosphate + 1,4-dihydroxy-2-naphthoate + H+ => demethylmenaquinol-13 + diphosphate + CO2 in the cytosol. RXN-9365, encoded by PHATRDRAFT_44670.
Subsystem: menaquinol-13 biosynthesis

- a tRNAGln + L-glutamate + ATP => an L-glutamyl-[tRNAGln] + AMP + diphosphate in the cytosol. RXN-9386, encoded by PHATRDRAFT_52655.
Subsystem: glutaminyl-tRNAgln biosynthesis via transamidation

- a palmitoyl-[acp] + H2O => palmitate + a soluble [acyl-carrier protein] + H+ in the cytosol. fatty-acyl-ACP hydrolase, encoded by PHATRDRAFT_6834.
Subsystem: mycobacterial sulfolipid biosynthesis

- stearoyl-CoA + H2O => H+ + stearate + CoA in the cytosol. fatty-acid-CoA thioesterase (octadecanoate), encoded by PHATR_10454.
Subsystem: stearate biosynthesis III (fungi)

- stearoyl-CoA + H2O => H+ + stearate + CoA in the cytosol. fatty-acid-CoA thioesterase (octadecanoate), encoded by PHATR_10454.
Subsystem: sporopollenin precursors biosynthesis

- a (3R)-3-hydroxydecanoyl-[acp] => a (2E)-dec-2-enoyl-[acp] + H2O in the cytosol. 3R-hydroxyacyl-[acyl carrier protein] dehydrase, encoded by PHATRDRAFT_55157 and PHATRDRAFT_bd1143.
- a (3Z)-dec-3-enoyl-[acp] + a malonyl-[acp] + H+ => a (5Z)-3-oxododec-5-enoyl-[acp] + a soluble [acyl-carrier protein] + CO2 in the cytosol. RXN0-2141, encoded by (PHATRDRAFT_37367) or (PHATRDRAFT_52648) or (PHATRDRAFT_18940).
Subsystem: (5Z)-dodecenoate biosynthesis I

- oleoyl-CoA + a glycerolipid <=> a [glycerolipid]-oleate + CoA in the cytosol. RXN-9670, encoded by PHATRDRAFT_20460.
- a [glycerolipid]-oleate + 2 a ferrocytochrome b5 + dioxygen + 2 H+ => a [glycerolipid]-linoleate + 2 a ferricytochrome b5 + 2 H2O in the cytosol. delta 12 fatty acid desaturase, encoded by PHATR_25769.
Subsystem: linoleate biosynthesis I (plants)

- oleoyl-CoA + a glycerolipid <=> a [glycerolipid]-oleate + CoA in the cytosol. RXN-9670, encoded by PHATRDRAFT_20460.
Subsystem: dimorphecolate biosynthesis

- N,N-dimethylglycine + S-adenosyl-L-methionine => S-adenosyl-L-homocysteine + H+ + glycine betaine in the cytosol. S-adenosyl-L-methionine:N,N-dimethylglycine N-methyltransferase, encoded by PHATRDRAFT_48704.
Subsystem: glycine betaine biosynthesis IV (from glycine)

- N,N-dimethylglycine + S-adenosyl-L-methionine => S-adenosyl-L-homocysteine + H+ + glycine betaine in the cytosol. S-adenosyl-L-methionine:N,N-dimethylglycine N-methyltransferase, encoded by PHATRDRAFT_48704.
Subsystem: glycine betaine biosynthesis V (from glycine)

- arsenate + glutathione + a reduced glutaredoxin + 2 H+ => arsenous acid + a [glutaredoxin]-glutathione disulfide + H2O in the cytosol. arsenate reductase (glutaredoxin), encoded by PHATRDRAFT_51837.
Subsystem: arsenic detoxification (yeast)

- arsenate + glutathione + a reduced glutaredoxin + 2 H+ => arsenous acid + a [glutaredoxin]-glutathione disulfide + H2O in the cytosol. arsenate reductase (glutaredoxin), encoded by PHATRDRAFT_51837.
Subsystem: arsenate detoxification III

- arsenate + glutathione + a reduced glutaredoxin + 2 H+ => arsenous acid + a [glutaredoxin]-glutathione disulfide + H2O in the cytosol. arsenate reductase (glutaredoxin), encoded by PHATRDRAFT_51837.
Subsystem: arsenic detoxification (plants)

- UDP-α-D-glucose + digitoxigenin => (digitoxigenin-3β-yl)-β-D-glucoside + UDP + H+ in the cytosol. RXN-9821, encoded by PHATRDRAFT_1174.
Subsystem: cardenolide glucosides biosynthesis

- 2-chloro-cis-dienelactone + H2O => H+ + 2-chloromaleylacetate in the cytosol. rxn03801, encoded by PHATR_13320.
Subsystem: 3,5-dichlorocatechol degradation

- trans-dienelactone + H2O => H+ + 2-maleylacetate in the cytosol. 4-carboxymethylenebut-2-en-4-olide lactonohydrolase, encoded by PHATR_13320.
Subsystem: 3-chlorocatechol degradation I (ortho)

- 5-chloro-trans-dienelactone + H2O => 5-chloromaleylacetate + H+ in the cytosol. RXN-9887, encoded by PHATR_13320.
Subsystem: 4,5-dichlorocatechol degradation

- 2,5-dichloro-trans-dienelactone + H2O => 2,5-dichloromaleylacetate + H+ in the cytosol. 4-carboxymethylenebut-2-en-4-olide lactonohydrolase, encoded by PHATR_13320.
Subsystem: 3,4,6-trichlorocatechol degradation

- 2 H+ + 4-chlorosalicylate + dioxygen + NADH => 4-chlorocatechol + CO2 + H2O + NAD+ in the cytosol. 4-chlorosalicylate monooxygenase, encoded by (PHATRDRAFT_43425) or (PHATR_43857 and PHATRDRAFT_49876) or (PHATRDRAFT_44417).
- NADH + 2 H+ + 5-chlorosalicylate + dioxygen => 4-chlorocatechol + H2O + CO2 + NAD+ in the cytosol. 5-chlorosalicylate 1-monooxygenase, encoded by (PHATRDRAFT_43425) or (PHATR_43857 and PHATRDRAFT_49876) or (PHATRDRAFT_44417).
Subsystem: chlorosalicylate degradation

- L-tyrosine + H+ => tyramine + CO2 in the cytosol. L-Tyrosine carboxy-lyase, encoded by PHATRDRAFT_17671.
- tyramine + (6R)-L-erythro-5,6,7,8-tetrahydrobiopterin + dioxygen => dopamine + 4a-hydroxy-L-erythro-5,6,7,8-tetrahydrobiopterin in the cytosol. RXN-9978, encoded by PHATRDRAFT_13175.
Subsystem: (S)-reticuline biosynthesis II

- a guanine34 in tRNA + preQ1 => a 7-aminomethyl-7-deazaguanosine34 in tRNA + guanine in the cytosol. Q-insertase, encoded by (PHATRDRAFT_24792) or (PHATRDRAFT_17628) or (PHATRDRAFT_43387) or (PHATRDRAFT_24792 and PHATRDRAFT_17628) or (PHATRDRAFT_47104).
Subsystem: queuosine biosynthesis

- a guanine34 in tRNA + preQ1 => a 7-aminomethyl-7-deazaguanosine34 in tRNA + guanine in the cytosol. Q-insertase, encoded by (PHATRDRAFT_24792) or (PHATRDRAFT_17628) or (PHATRDRAFT_43387) or (PHATRDRAFT_24792 and PHATRDRAFT_17628) or (PHATRDRAFT_47104).
Subsystem: queuosine biosynthesis III (queuosine salvage)

- a (3Z)-dec-3-enoyl-[acp] + a malonyl-[acp] + H+ => a (5Z)-3-oxododec-5-enoyl-[acp] + a soluble [acyl-carrier protein] + CO2 in the cytosol. RXN0-2141, encoded by (PHATRDRAFT_37367) or (PHATRDRAFT_52648) or (PHATRDRAFT_18940).
Subsystem: (5Z)-dodecenoate biosynthesis II

- (1S,2R)-1-C-(indol-3-yl)glycerol 3-phosphate <=> indole + D-glyceraldehyde 3-phosphate in the cytosol. (1S,2R)-1-C-(indol-3-yl)glycerol 3-phosphate, encoded by (PHATRDRAFT_41702 and PHATRDRAFT_52286) or (PHATRDRAFT_11527) or (PHATRDRAFT_34747 and PHATRDRAFT_11527) or (PHATRDRAFT_bd1682 and PHATRDRAFT_bd595 and PHATRDRAFT_bd592).
Subsystem: DIBOA-glucoside biosynthesis

- taurine + 2-oxoglutarate + dioxygen => H+ + sulfite + 2-aminoacetaldehyde + succinate + CO2 in the cytosol. Taurine, 2-oxoglutarate:O2 oxidoreductase (sulfite-forming), encoded by (PHATRDRAFT_34422) or (PHATRDRAFT_35566).
Subsystem: taurine degradation IV

- H+ + methylglyoxal + NADPH => hydroxyacetone + NADP+ in the cytosol. aldehyde reductase, encoded by (PHATRDRAFT_43684) or (PHATRDRAFT_23472) or (PHATRDRAFT_41470) or (PHATRDRAFT_14736) or (PHATRDRAFT_43140) or (PHATRDRAFT_11273).
Subsystem: detoxification of reactive carbonyls in chloroplasts

- H+ + methylglyoxal + NADPH => hydroxyacetone + NADP+ in the cytosol. aldehyde reductase, encoded by (PHATRDRAFT_43684) or (PHATRDRAFT_23472) or (PHATRDRAFT_41470) or (PHATRDRAFT_14736) or (PHATRDRAFT_43140) or (PHATRDRAFT_11273).
Subsystem: methylglyoxal degradation III

- acetyl-CoA + a [carboxyl-carrier protein dimer]-N6-carboxybiotinyl-L-lysine => malonyl-CoA + a [biotin carboxyl-carrier-protein dimer]-N6-biotinyl-L-lysine in the cytosol. biotin carboxylase, encoded by (PHATRDRAFT_45886 and PHATRDRAFT_bd976) or (PHATRDRAFT_54926) or (PHATRDRAFT_47526) or (PHATRDRAFT_8763 and PHATRDRAFT_12267) or (PHATRDRAFT_55209) or (PHATRDRAFT_19329) or (PHATRDRAFT_46516) or (PHATR_43900) or (PHATRDRAFT_16540) or (PHATRDRAFT_54926 and PHATRDRAFT_55209).
Subsystem: candicidin biosynthesis

- a [lipoyl-carrier protein]-L-lysine + octanoate + ATP => a [lipoyl-carrier protein] N6-octanoyl-L-lysine + AMP + diphosphate + H+ in the cytosol. lipoate-protein ligase, encoded by (PHATRDRAFT_12459) or (PHATRDRAFT_28652) or (PHATRDRAFT_18029) or (PHATRDRAFT_37042) or (PHATRDRAFT_51454) or (PHATRDRAFT_51519).
- 2 S-adenosyl-L-methionine + a [lipoyl-carrier protein] N6-octanoyl-L-lysine + an [Fe-S] cluster scaffold protein carrying a [4Fe-4S]+2 cluster + 6 H+ + 2 a reduced ferredoxin [iron-sulfur] cluster => a [lipoyl-carrier protein]-N6-[(R)-dihydrolipoyl]-L-lysine + 2 5'-deoxyadenosine + 2 L-methionine + an [Fe-S] cluster scaffold protein + 2 S2- + 4 Fe2+ + 2 an oxidized ferredoxin [iron-sulfur] cluster in the cytosol. LS, encoded by (PHATRDRAFT_30670) or (PHATRDRAFT_25375) or (PHATRDRAFT_18029 and PHATRDRAFT_28652) or (PHATRDRAFT_28652) or (PHATRDRAFT_18029) or (PHATRDRAFT_47036 and PHATRDRAFT_10104 and PHATRDRAFT_35054 and PHATRDRAFT_13617 and PHATRDRAFT_18128) or (PHATRDRAFT_51454 and PHATRDRAFT_51519).
Subsystem: lipoate biosynthesis and incorporation II

- carbamate + 2 H+ => ammonium + CO2 in the cytosol. cyanase, no gene assigned.
Subsystem: cyanuric acid degradation I

- carbamate + 2 H+ => ammonium + CO2 in the cytosol. cyanase, no gene assigned.
Subsystem: cyanuric acid degradation II

- carbamate + 2 H+ => ammonium + CO2 in the cytosol. cyanase, no gene assigned.
- ATP + urea + CO2 + H2O => 2 H+ + ADP + phosphate + urea-1-carboxylate in the cytosol. Urea carboxylase, encoded by PHATR_843.
Subsystem: urea degradation I

- carbamate + 2 H+ => ammonium + CO2 in the cytosol. cyanase, no gene assigned.
- hydrogencarbonate + H+ <=> CO2 + H2O in the cytosol. Carbonic acid hydro-lyase, encoded by (PHATRDRAFT_42406 and PHATRDRAFT_45443) or (PHATRDRAFT_55029) or (PHATRDRAFT_35304) or (PHATRDRAFT_35370) or (PHATRDRAFT_44526 and PHATRDRAFT_54251) or (PHATRDRAFT_47887) or (PHATR_36906).
Subsystem: cyanate degradation

- N-acetyl-β-D-glucosamine-1,6-anhydro-N-acetyl-β-D-muramate + H2O => N-acetyl-β-D-glucosamine + 1,6-anhydro-N-acetyl-β-muramate in the cytosol. RXN0-5226, encoded by PHATRDRAFT_49563.
Subsystem: peptidoglycan recycling II

- a ubiquinone + sn-glycerol 3-phosphate => a ubiquinol + glycerone phosphate in the cytosol. sn-glycerol 3-phosphate:ubiquinone oxidoreductase, encoded by (PHATRDRAFT_1129) or (PHATR_36821) or (PHATRDRAFT_41947).
Subsystem: glycerol-3-phosphate to cytochrome bo oxidase electron transfer

- a ubiquinone + NADH + H+ => a ubiquinol + NAD+ in the cytosol. NADH dehydrogenase (ubiquinone-8 ), encoded by (PHATRDRAFT_44596) or (PHATRDRAFT_35590) or (PHATRDRAFT_26970) or (PHATRDRAFT_22919) or (PHATRDRAFT_34392) or (PHATRDRAFT_48767) or (PHATRDRAFT_11373) or (PHATRDRAFT_28620) or (PHATRDRAFT_bd1704) or (PHATRDRAFT_49313) or (PHATRDRAFT_47885) or (PHATRDRAFT_11305) or (PHATRDRAFT_16430) or (PHATRDRAFT_16430 and PHATRDRAFT_26970 and PHATRDRAFT_11373) or (PHATRDRAFT_42942) or (PHATR_43944) or (PHATRDRAFT_14260) or (PHATRDRAFT_41645).
Subsystem: NADH to cytochrome bo oxidase electron transfer II

- a ubiquinone + NADH + H+ => a ubiquinol + NAD+ in the cytosol. NADH dehydrogenase (ubiquinone-8 ), encoded by (PHATRDRAFT_44596) or (PHATRDRAFT_35590) or (PHATRDRAFT_26970) or (PHATRDRAFT_22919) or (PHATRDRAFT_34392) or (PHATRDRAFT_48767) or (PHATRDRAFT_11373) or (PHATRDRAFT_28620) or (PHATRDRAFT_bd1704) or (PHATRDRAFT_49313) or (PHATRDRAFT_47885) or (PHATRDRAFT_11305) or (PHATRDRAFT_16430) or (PHATRDRAFT_16430 and PHATRDRAFT_26970 and PHATRDRAFT_11373) or (PHATRDRAFT_42942) or (PHATR_43944) or (PHATRDRAFT_14260) or (PHATRDRAFT_41645).
Subsystem: nitrate reduction VIIIb (dissimilatory)

- a ubiquinone + NADH + H+ => a ubiquinol + NAD+ in the cytosol. NADH dehydrogenase (ubiquinone-8 ), encoded by (PHATRDRAFT_44596) or (PHATRDRAFT_35590) or (PHATRDRAFT_26970) or (PHATRDRAFT_22919) or (PHATRDRAFT_34392) or (PHATRDRAFT_48767) or (PHATRDRAFT_11373) or (PHATRDRAFT_28620) or (PHATRDRAFT_bd1704) or (PHATRDRAFT_49313) or (PHATRDRAFT_47885) or (PHATRDRAFT_11305) or (PHATRDRAFT_16430) or (PHATRDRAFT_16430 and PHATRDRAFT_26970 and PHATRDRAFT_11373) or (PHATRDRAFT_42942) or (PHATR_43944) or (PHATRDRAFT_14260) or (PHATRDRAFT_41645).
Subsystem: NADH to cytochrome bd oxidase electron transfer II

- prenyl diphosphate + an adenosine37 in tRNA => N6-(3-methylbut-2-en-1-yl)-adenosine37 in tRNA + diphosphate in the cytosol. IPP transferase, encoded by PHATRDRAFT_43183.
Subsystem: cis-zeatin biosynthesis

- 5-phospho-α-D-ribose 1,2-cyclic phosphate + H2O => H+ + α-D-ribose 1,5-bisphosphate in the cytosol. phosphoribosyl 1,2-cyclic phosphodiesterase, encoded by PHATRDRAFT_47617.
Subsystem: methylphosphonate degradation I

- a ubiquinone + L-proline => a ubiquinol + H+ + (S)-1-pyrroline-5-carboxylate in the cytosol. RXN0-7008, encoded by PHATR_13232 and PHATR_1155.
Subsystem: proline to cytochrome bo oxidase electron transfer

- 2,5-didehydro-D-gluconate + NADPH + H+ => 2-keto-L-gulonate + NADP+ in the cytosol. 2-dehydro-L-idonate:NADP+ 5-oxidoreductase, encoded by PHATRDRAFT_bd598.
Subsystem: ketogluconate metabolism

- xanthine + NAD+ + H2O <=> H+ + urate + NADH in the cytosol. xanthine:NAD+ oxidoreductase, encoded by PHATRDRAFT_15968.
- xanthine + dioxygen + H2O => urate + hydrogen peroxide in the cytosol. Xanthine:oxygen oxidoreductase, encoded by PHATRDRAFT_15968.
Subsystem: caffeine degradation III (bacteria, via demethylation)

- xanthine + NAD+ + H2O <=> H+ + urate + NADH in the cytosol. xanthine:NAD+ oxidoreductase, encoded by PHATRDRAFT_15968.
- xanthine + dioxygen + H2O => urate + hydrogen peroxide in the cytosol. Xanthine:oxygen oxidoreductase, encoded by PHATRDRAFT_15968.
Subsystem: theophylline degradation